Phenylobacterium-zucineum (paromita98/RECONSTRUCTION-OF-GENOME-SCALE-METABOLIC-MODEL): propanoyl-CoA degradation II
Organism: Phenylobacterium zucineum
15 reactions and 7 genes.

1. 3-Hydroxypropionyl-CoA hydro-lyase, EC 4.2.1.17
   3-Hydroxypropanoyl-CoA ⇌ H2O + Acrylyl-CoA  (cytosol)
   Genes: NC_011144_1_3649514_3651364

2. rxn02260, EC 3.1.2.4
   H2O + 3-Hydroxypropanoyl-CoA → 2 H+ + CoA + Hydracrylic acid  (cytosol)
   Genes: NC_011144_1_1884638_1883598

3. 3-hydroxypropanoate:NAD+ oxidoreductase, EC 1.1.1.59
   NAD + Hydracrylic acid ⇌ H+ + NADH + 3-Oxopropanoate  (cytosol)
   Genes: NC_011144_1_1264871_1266499

4. 3-Oxopropanoate:NAD+ oxidoreductase (decarboxylating, CoA-acetylating), EC 1.2.1.18
   NAD + CoA + 3-Oxopropanoate → CO2 + NADH + Acetyl-CoA  (cytosol)
   Genes: NC_011144_1_202671_204122 or NC_011144_1_2230139_2228661 or NC_011144_1_2827371_2826100

5. 3-Oxopropanoate:NADP+ oxidoreductase (decarboxylating, CoA-acetylating), EC 1.2.1.18
   NADP + CoA + 3-Oxopropanoate → CO2 + NADPH + Acetyl-CoA  (cytosol)
   Genes: NC_011144_1_202671_204122 or NC_011144_1_2230139_2228661 or NC_011144_1_2827371_2826100

6. 3-oxopropanoate:NADP+ oxidoreductase (CoA-malonylating), EC 1.2.1.18
   NADP + CoA + 3-Oxopropanoate ⇌ H+ + NADPH + Malonyl-CoA  (cytosol)
   Genes: NC_011144_1_202671_204122 or NC_011144_1_2230139_2228661 or NC_011144_1_2827371_2826100

7. rxn02261, EC 3.1.2.4
   H2O + 3-Hydroxypropanoyl-CoA → 2 H+ + CoA + Hydracrylic acid  (cytosol)
   Genes: NC_011144_1_1884638_1883598

8. 3-Hydroxy-2-methylpropanoyl-CoA hydrolase, EC 3.1.2.4
   H2O + 3-Hydroxyisobutyryl-CoA → 2 H+ + CoA + 3-Hydroxyisobutyrate  (cytosol)
   Genes: NC_011144_1_1884638_1883598

9. (S)-3-Hydroxyisobutyryl-CoA hydrolase, EC 3.1.2.4
   H2O + (S)-3-Hydroxyisobutyryl-CoA → H+ + CoA + 3-Hydroxyisobutyrate  (cytosol)
   Genes: NC_011144_1_1884638_1883598

10. acyl-CoA oxidase (octadecanoyl-CoA), peroxisomal, EC 1.3.3.6
   H+ + O2 + strcoa → H2O2 + (2E)-Octadecenoyl-CoA  (cytosol)
   Genes: NC_011144_1_287125_285953

11. acyl-CoA oxidase (hexadecanoyl-CoA), peroxisomal, EC 1.3.3.6
   O2 + Palmitoyl-CoA → H2O2 + (2E)-Hexadecenoyl-CoA  (cytosol)
   Genes: NC_011144_1_287125_285953

12. acyl-CoA oxidase, EC 1.3.3.6
   O2 + Myristoyl-CoA → H2O2 + (2E)-Tetradecenoyl-CoA  (cytosol)
   Genes: NC_011144_1_287125_285953

13. acyl-CoA oxidase (dodecanoyl-CoA), peroxisomal, EC 1.3.3.6
   O2 + Lauroyl-CoA → H2O2 + (2E)-Dodecenoyl-CoA  (cytosol)
   Genes: NC_011144_1_287125_285953

14. acyl-CoA oxidase (decanoyl-CoA), peroxisomal, EC 1.3.3.6
   O2 + Decanoyl-CoA → H2O2 + (2E)-Decenoyl-CoA  (cytosol)
   Genes: NC_011144_1_287125_285953

15. 3-Hydroxy-2-methylpropanoyl-CoA hydrolase, EC 3.1.2.4
   H2O + 3-Hydroxyisobutyryl-CoA → 2 H+ + CoA + (2R)-3-hydroxy-2-methylpropanoate  (cytosol)
   Genes: NC_011144_1_1884638_1883598

Genes: NC_011144_1_202671_204122, NC_011144_1_2230139_2228661, NC_011144_1_2827371_2826100, NC_011144_1_1264871_1266499, NC_011144_1_3649514_3651364, NC_011144_1_1884638_1883598, NC_011144_1_287125_285953